Propanoate metabolism in Acinetobacter baumannii AB 2008 15 45
Subsystem of AGORA2 Acinetobacter baumannii AB 2008 15 45, a genome-scale metabolic model of Acinetobacter baumannii AB 2008 15 45, version 2.01. It holds 8 reactions and 10 genes.

1. Acetoacetyl Coenzyme A:Acetate Coa-Transferase (AACOAT), EC 6.2.1.16
   Acetoacetate + ATP + Coenzyme A -> Acetoacetyl-CoA + AMP + Diphosphate  (cytosol)
   Genes: (B752_RS0117840 or B752_RS0108715) or ((B752_RS0119685 or B752_RS0117840 or B752_RS0108715) and unknown gene)

2. Acetate Coenzyme A Ligase (ADP-Forming) (ACCOAL), EC 6.2.1.13
   ATP + Coenzyme A + Propionate -> ADP + hydrogenphosphate + Propanoyl-CoA  (cytosol)
   Genes: unknown gene and B752_RS0116450

3. 2-Methylcitrate Synthase (MCITS), EC 2.3.3.5
   Water + Oxaloacetate + Propanoyl-CoA -> 2-methylcitrate(3-) + Coenzyme A + proton  (cytosol)
   Genes: B752_RS0107580

4. 2-methylcitrate dehydratase (MCITD), EC 4.2.1.79
   2-methylcitrate(3-) -> (Z)-but-2-ene-1,2,3-tricarboxylate + Water  (cytosol)
   Genes: B752_RS0107575

5. 2-Methylisocitrate Dehydratase (MICITDr), EC 4.2.1.99
   (Z)-but-2-ene-1,2,3-tricarboxylate + Water <-> (2S,3R)-3-hydroxybutane-1,2,3-tricarboxylate  (cytosol)
   Genes: B752_RS0110570

6. methylisocitrate lyase (MCITL2), EC 4.1.3.30
   (2S,3R)-3-hydroxybutane-1,2,3-tricarboxylate <-> Pyruvate + Succinate  (cytosol)
   Genes: B752_RS0107585

7. Phosphate acetyltransferase (PTA2), EC 2.3.1.8
   hydrogenphosphate + Propanoyl-CoA -> Coenzyme A + Propanoyl phosphate  (cytosol)
   Genes: B752_RS0101355

8. Propionate kinase (PPAKr), EC 2.7.2.1
   ADP + Propanoyl phosphate <-> ATP + Propionate  (cytosol)
   Genes: B752_RS0101360